# Glycolysis / Gluconeogenesis - Mesomycoplasma hyorhinis SK76
KEGG pathway mhs00010
Organism: Mesomycoplasma hyorhinis SK76 (Prokaryotes > Bacteria > Mycoplasmatota > Mesomycoplasma)
Projected from a reference pathway through KEGG orthologs, so not all of it need apply to this organism.
Class: Metabolism > Carbohydrate metabolism

[Glycolysis (Embden-Meyerhof pathway), glucose => pyruvate (module M00001, complete in this genome)]
Step 1: alpha-D-Glucose => alpha-D-Glucose 6-phosphate. ATP + alpha-D-Glucose <=> ADP + alpha-D-Glucose 6-phosphate (R01786, EC 2.7.1.2). Catalysed by glucokinase: MOS_190.
Step 2: alpha-D-Glucose 6-phosphate <=> D-Fructose 6-phosphate (R13199, EC 5.3.1.9). Catalysed by glucose-6-phosphate isomerase: MOS_683, MOS_684.
Step 3: D-Fructose 6-phosphate => D-Fructose 1,6-bisphosphate. ATP + D-Fructose 6-phosphate <=> ADP + D-Fructose 1,6-bisphosphate (R00756, EC 2.7.1.11). Catalysed by 6-phosphofructokinase 1: MOS_624.
Step 4: D-Fructose 1,6-bisphosphate <=> Glycerone phosphate + D-Glyceraldehyde 3-phosphate (R01068, EC 4.1.2.13). Catalysed by fructose-bisphosphate aldolase, class II: MOS_105.
Step 5: Glycerone phosphate <=> D-Glyceraldehyde 3-phosphate. D-Glyceraldehyde 3-phosphate <=> Glycerone phosphate (R01015, EC 5.3.1.1). Catalysed by triosephosphate isomerase (TIM): MOS_180.
Step 6: D-Glyceraldehyde 3-phosphate <=> 3-Phospho-D-glyceroyl phosphate. D-Glyceraldehyde 3-phosphate + Orthophosphate + NAD+ <=> 3-Phospho-D-glyceroyl phosphate + NADH + H+ (R01061, EC 1.2.1.12). Catalysed by glyceraldehyde 3-phosphate dehydrogenase (phosphorylating): MOS_716.
Step 7: 3-Phospho-D-glyceroyl phosphate <=> 3-Phospho-D-glycerate. ATP + 3-Phospho-D-glycerate <=> ADP + 3-Phospho-D-glyceroyl phosphate (R01512, EC 2.7.2.3). Catalysed by phosphoglycerate kinase: MOS_492.
Step 8: 3-Phospho-D-glycerate <=> 2-Phospho-D-glycerate. 2-Phospho-D-glycerate <=> 3-Phospho-D-glycerate (R01518, EC 5.4.2.12). Catalysed by 2,3-bisphosphoglycerate-independent phosphoglycerate mutase: MOS_693.
Step 9: 2-Phospho-D-glycerate <=> Phosphoenolpyruvate. 2-Phospho-D-glycerate <=> Phosphoenolpyruvate + H2O (R00658, EC 4.2.1.11). Catalysed by enolase 1/2/3: MOS_531.
Step 10: Phosphoenolpyruvate => Pyruvate. ATP + Pyruvate <=> ADP + Phosphoenolpyruvate (R00200, EC 2.7.1.40). Catalysed by pyruvate kinase: MOS_575.

[Pyruvate oxidation, pyruvate => acetyl-CoA (module M00307, complete in this genome)]
Step 1: Pyruvate + Thiamin diphosphate => 2-(alpha-Hydroxyethyl)thiamine diphosphate. Pyruvate + Thiamin diphosphate <=> 2-(alpha-Hydroxyethyl)thiamine diphosphate + CO2 (R00014, EC 1.2.4.1). Catalysed by pyruvate dehydrogenase E1 component subunit alpha: MOS_587; pyruvate dehydrogenase E1 component subunit beta: MOS_586.
Step 2: 2-(alpha-Hydroxyethyl)thiamine diphosphate + Enzyme N6-(lipoyl)lysine <=> [Dihydrolipoyllysine-residue acetyltransferase] S-acetyldihydrolipoyllysine + Thiamin diphosphate (R03270, EC 1.2.4.1). Catalysed by pyruvate dehydrogenase E1 component subunit alpha: MOS_587; pyruvate dehydrogenase E1 component subunit beta: MOS_586.
Step 3: [Dihydrolipoyllysine-residue acetyltransferase] S-acetyldihydrolipoyllysine <=> Acetyl-CoA + Enzyme N6-(dihydrolipoyl)lysine. Acetyl-CoA + Enzyme N6-(dihydrolipoyl)lysine <=> CoA + [Dihydrolipoyllysine-residue acetyltransferase] S-acetyldihydrolipoyllysine (R02569, EC 2.3.1.12). Catalysed by pyruvate dehydrogenase E2 component (dihydrolipoyllysine-residue acetyltransferase): MOS_585.
- Alternative to steps 1-3: Pyruvate => Acetyl-CoA. Pyruvate + CoA + NAD+ <=> Acetyl-CoA + CO2 + NADH + H+ (R00209, EC 1.2.1.104). Catalysed by pyruvate dehydrogenase E1 component subunit alpha: MOS_587; pyruvate dehydrogenase E1 component subunit beta: MOS_586; dihydrolipoyl dehydrogenase: MOS_009, MOS_584; pyruvate dehydrogenase E2 component (dihydrolipoyllysine-residue acetyltransferase): MOS_585.
Step 4: Enzyme N6-(dihydrolipoyl)lysine <=> Enzyme N6-(lipoyl)lysine. Enzyme N6-(dihydrolipoyl)lysine + NAD+ <=> Enzyme N6-(lipoyl)lysine + NADH + H+ (R07618, EC 1.8.1.4). Catalysed by dihydrolipoyl dehydrogenase: MOS_009, MOS_584.

[Further reactions]
- beta-D-Glucose => beta-D-Glucose 6-phosphate. ATP + beta-D-Glucose <=> ADP + beta-D-Glucose 6-phosphate (R01600, EC 2.7.1.2). Catalysed by glucokinase: MOS_190.
- alpha-D-Glucose 6-phosphate <=> beta-D-Glucose 6-phosphate (R02739, EC 5.3.1.9). Catalysed by glucose-6-phosphate isomerase: MOS_683, MOS_684.
- alpha-D-Glucose 6-phosphate <=> beta-D-Fructose 6-phosphate (R02740, EC 5.3.1.9). Catalysed by glucose-6-phosphate isomerase: MOS_683, MOS_684.
- (S)-Lactate <=> Pyruvate. (S)-Lactate + NAD+ <=> Pyruvate + NADH + H+ (R00703, EC 1.1.1.27). Catalysed by L-lactate dehydrogenase: MOS_028, MOS_487.

[Modules complete in this genome]
- Glycolysis, core module involving three-carbon compounds (M00002)
- Glycolysis (Embden-Meyerhof pathway), glucose => pyruvate (M00001)
- Pyruvate oxidation, pyruvate => acetyl-CoA (M00307)
